# Cardiolipin Biosynthesis CL(18:1(9Z)/20:3(11Z,14Z,17Z)/18:4(6Z,9Z,12Z,15Z)/18:2(9Z,12Z)) (PW217121)

Organism: Homo sapiens
Category: Metabolic

## Description
Cardiolipin (CL) is an important component of the inner mitochondrial membrane where it constitutes about 20% of the total lipid composition. It is essential for the optimal function of numerous enzymes that are involved in mitochondrial energy metabolism (Wikipedia). Cardiolipin biosynthesis occurs mainly in the mitochondria, but there also exists an alternative synthesis route for CDP-diacylglycerol that takes place in the endoplasmic reticulum. This second route may supplement this pathway. All membrane-localized enzymes are coloured dark green in the image. First, dihydroxyacetone phosphate (or glycerone phosphate) from glycolysis is used by the cytosolic enzyme glycerol-3-phosphate dehydrogenase [NAD(+)] to synthesize sn-glycerol 3-phosphate. Second, the mitochondrial outer membrane enzyme glycerol-3-phosphate acyltransferase esterifies an acyl-group to the sn-1 position of sn-glycerol 3-phosphate to form 1-acyl-sn-glycerol 3-phosphate (lysophosphatidic acid or LPA). Third, the enzyme 1-acyl-sn-glycerol-3-phosphate acyltransferase converts LPA into phosphatidic acid (PA or 1,2-diacyl-sn-glycerol 3-phosphate) by esterifying an acyl-group to the sn-2 position of the glycerol backbone. PA is then transferred to the inner mitochondrial membrane to continue cardiolipin synthesis. Fourth, magnesium-dependent phosphatidate cytidylyltransferase catalyzes the conversion of PA into CDP-diacylglycerol. Fifth, CDP-diacylglycerol--glycerol-3-phosphate 3-phosphatidyltransferase synthesizes phosphatidylglycerophosphate (PGP). Sixth, phosphatidylglycerophosphatase and protein-tyrosine phosphatase dephosphorylates PGP to form phosphatidylglycerol (PG). Last, cardiolipin synthase catalyzes the synthesis of cardiolipin by transferring a phosphatidyl group from a second CDP-diacylglycerol to PG. It requires a divalent metal cation cofactor.

## Reactions among these elements
1. Dihydroxyacetone phosphate + NADH => Glycerol 3-phosphate + NAD; catalysed by Glycerol-3-phosphate dehydrogenase [NAD(+)], cytoplasmic (GPD1)
2. Oleoyl-CoA + Glycerol 3-phosphate => Coenzyme A + LysoPA(18:1(9Z)/0:0); catalysed by Glycerol-3-phosphate acyltransferase (GPAM), glycerol-3-phosphate acyltransferase

## Proteins
Glycerol-3-phosphate dehydrogenase [NAD(+)], cytoplasmic (GPD1, P21695); 1-Acyl-sn-glycerol-3-phosphate acyltransferase epsilon (AGPAT5, Q9NUQ2); Phosphatidate cytidylyltransferase 2 (CDS2, O95674); CDP-diacylglycerol--glycerol-3-phosphate 3-phosphatidyltransferase, mitochondrial (PGS1, Q32NB8); Phosphatidylglycerophosphatase and protein-tyrosine phosphatase 1 (PTPMT1, Q8WUK0); Cardiolipin synthase (CRLS1, Q9UJA2); Glycerol-3-phosphate acyltransferase

## Genes in the diagram
GPAM

## Metabolites
Coenzyme A; Cytidine monophosphate; Cytidine triphosphate; Dihydroxyacetone phosphate; Eicosatrienoyl-CoA; Glycerol 3-phosphate; Hydrogen Ion; LysoPA(18:1(9Z)/0:0); NAD; NADH; Oleoyl-CoA; PG(16:0/16:0); Phosphate; Pyrophosphate; Water

## References
PMID 16678169, PMID 21173190, PMID 22409430, PMID 18238778, PMID 16460752